# Terpenoid backbone biosynthesis - Listeria monocytogenes SLCC2378 (serotype 4e)
KEGG pathway lmoo00900
Organism: Listeria monocytogenes SLCC2378 (serotype 4e) (Prokaryotes > Bacteria > Bacilli > Listeria)
Projected from a reference pathway through KEGG orthologs, so not all of it need apply to this organism.
Class: Metabolism > Metabolism of terpenoids and polyketides

Terpenoids, also known as isoprenoids, are a large class of natural products consisting of isoprene (C5) units. There are two biosynthetic pathways, the mevalonate pathway and the non-mevalonate pathway or the MEP/DOXP pathway, for the terpenoid building blocks: isopentenyl diphosphate (IPP) and dimethylallyl diphosphate (DMAPP). The action of prenyltransferases then generates higher-order building blocks: geranyl diphosphate (GPP), farsenyl diphosphate (FPP), and geranylgeranyl diphosphate (GGPP), which are the precursors of monoterpenoids (C10), sesquiterpenoids (C15), and diterpenoids (C20), respectively. Condensation of these building blocks gives rise to the precursors of sterols (C30) and carotenoids (C40). The MEP/DOXP pathway is absent in higher animals and fungi, but in green plants the MEP/DOXP and mevalonate pathways co-exist in separate cellular compartments. The MEP/DOXP pathway, operating in the plastids, is responsible for the formation of essential oil monoterpenes and linalyl acetate, some sesquiterpenes, diterpenes, and carotenoids and phytol. The mevalonate pathway, operating in the cytosol, gives rise to triterpenes, sterols, and most sesquiterpenes.

[C5 isoprenoid biosynthesis, non-mevalonate pathway (module M00096, complete in this genome)]
1) D-Glyceraldehyde 3-phosphate + Pyruvate <=> 1-Deoxy-D-xylulose 5-phosphate. Pyruvate + D-Glyceraldehyde 3-phosphate <=> 1-Deoxy-D-xylulose 5-phosphate + CO2 (R05636, EC 2.2.1.7). Catalysed by 1-deoxy-D-xylulose-5-phosphate synthase: dxs (LMOSLCC2378_1378).
2) 1-Deoxy-D-xylulose 5-phosphate => 2-C-Methyl-D-erythritol 4-phosphate. 2-C-Methyl-D-erythritol 4-phosphate + NADP+ <=> 1-Deoxy-D-xylulose 5-phosphate + NADPH + H+ (R05688, EC 1.1.1.267). Catalysed by 1-deoxy-D-xylulose-5-phosphate reductoisomerase: dxr (LMOSLCC2378_1330).
3) 2-C-Methyl-D-erythritol 4-phosphate => 4-(Cytidine 5'-diphospho)-2-C-methyl-D-erythritol. 2-C-Methyl-D-erythritol 4-phosphate + CTP <=> 4-(Cytidine 5'-diphospho)-2-C-methyl-D-erythritol + Diphosphate (R05633, EC 2.7.7.60). Catalysed by 2-C-methyl-D-erythritol 4-phosphate cytidylyltransferase: ispD (LMOSLCC2378_0248).
4) 4-(Cytidine 5'-diphospho)-2-C-methyl-D-erythritol => 2-Phospho-4-(cytidine 5'-diphospho)-2-C-methyl-D-erythritol. 4-(Cytidine 5'-diphospho)-2-C-methyl-D-erythritol + ATP <=> 2-Phospho-4-(cytidine 5'-diphospho)-2-C-methyl-D-erythritol + ADP (R05634, EC 2.7.1.148). Catalysed by 4-diphosphocytidyl-2-C-methyl-D-erythritol kinase: ispE (LMOSLCC2378_0203).
5) 2-Phospho-4-(cytidine 5'-diphospho)-2-C-methyl-D-erythritol => 2-C-Methyl-D-erythritol 2,4-cyclodiphosphate. 2-Phospho-4-(cytidine 5'-diphospho)-2-C-methyl-D-erythritol <=> 2-C-Methyl-D-erythritol 2,4-cyclodiphosphate + CMP (R05637, EC 4.6.1.12). Catalysed by 2-C-methyl-D-erythritol 2,4-cyclodiphosphate synthase: ispF (LMOSLCC2378_0249).
6) 2-C-Methyl-D-erythritol 2,4-cyclodiphosphate => 1-Hydroxy-2-methyl-2-butenyl 4-diphosphate. 2-C-Methyl-D-erythritol 2,4-cyclodiphosphate + 2 Reduced ferredoxin <=> 1-Hydroxy-2-methyl-2-butenyl 4-diphosphate + H2O + 2 Oxidized ferredoxin (R08689, EC 1.17.7.1). Catalysed by (E)-4-hydroxy-3-methylbut-2-enyl-diphosphate synthase: ispG (LMOSLCC2378_1457). Alternatively: 1-Hydroxy-2-methyl-2-butenyl 4-diphosphate + H2O + Oxidized flavodoxin <=> 2-C-Methyl-D-erythritol 2,4-cyclodiphosphate + Reduced flavodoxin (R10859, EC 1.17.7.3). Catalysed by (E)-4-hydroxy-3-methylbut-2-enyl-diphosphate synthase: ispG.
7) 1-Hydroxy-2-methyl-2-butenyl 4-diphosphate => Isopentenyl diphosphate. 1-Hydroxy-2-methyl-2-butenyl 4-diphosphate + 2 Reduced ferredoxin + 2 H+ <=> Isopentenyl diphosphate + 2 Oxidized ferredoxin + H2O (R05884, EC 1.17.7.4). Catalysed by 4-hydroxy-3-methylbut-2-en-1-yl diphosphate reductase: ispH (LMOSLCC2378_1467).
8) Isopentenyl diphosphate <=> Dimethylallyl diphosphate (R01123, EC 5.3.3.2). Catalysed by isopentenyl-diphosphate Delta-isomerase: fni (LMOSLCC2378_1398).

[C10-C20 isoprenoid biosynthesis, bacteria (module M00364, complete in this genome)]
1) Dimethylallyl diphosphate + Isopentenyl diphosphate => Geranyl diphosphate. Dimethylallyl diphosphate + Isopentenyl diphosphate <=> Diphosphate + Geranyl diphosphate (R01658, EC 2.5.1.1). Catalysed by geranylgeranyl diphosphate synthase, type II: LMOSLCC2378_1376.
2) Geranyl diphosphate + Isopentenyl diphosphate => trans,trans-Farnesyl diphosphate. Geranyl diphosphate + Isopentenyl diphosphate <=> Diphosphate + trans,trans-Farnesyl diphosphate (R02003, EC 2.5.1.10). Catalysed by geranylgeranyl diphosphate synthase, type II: LMOSLCC2378_1376.
3) trans,trans-Farnesyl diphosphate + Isopentenyl diphosphate => Geranylgeranyl diphosphate. trans,trans-Farnesyl diphosphate + Isopentenyl diphosphate <=> Diphosphate + Geranylgeranyl diphosphate (R02061, EC 2.5.1.29). Catalysed by geranylgeranyl diphosphate synthase, type II: LMOSLCC2378_1376.

[C5 isoprenoid biosynthesis, mevalonate pathway (module M00095, partly present)]
1) Acetyl-CoA <=> Acetoacetyl-CoA. 2 Acetyl-CoA <=> CoA + Acetoacetyl-CoA (R00238, EC 2.3.1.9). Catalysed by acetyl-CoA C-acetyltransferase: LMOSLCC2378_1430.
2) Acetoacetyl-CoA + Acetyl-CoA => (S)-3-Hydroxy-3-methylglutaryl-CoA. (S)-3-Hydroxy-3-methylglutaryl-CoA + CoA <=> Acetyl-CoA + H2O + Acetoacetyl-CoA (R01978, EC 2.3.3.10). Catalysed by hydroxymethylglutaryl-CoA synthase: mvaS (LMOSLCC2378_1431).
3) (S)-3-Hydroxy-3-methylglutaryl-CoA => (R)-Mevalonate. Reaction R02082. No gene is listed for this step.
4) (R)-Mevalonate => (R)-5-Phosphomevalonate. ATP + (R)-Mevalonate <=> ADP + (R)-5-Phosphomevalonate (R02245, EC 2.7.1.36). Catalysed by mevalonate kinase: mvk (LMOSLCC2378_0011).
5) (R)-5-Phosphomevalonate => (R)-5-Diphosphomevalonate. ATP + (R)-5-Phosphomevalonate <=> ADP + (R)-5-Diphosphomevalonate (R03245, EC 2.7.4.2). Catalysed by phosphomevalonate kinase: LMOSLCC2378_0012.
6) (R)-5-Diphosphomevalonate => Isopentenyl diphosphate. Reaction R01121. No gene is listed for this step.
7) Isopentenyl diphosphate <=> Dimethylallyl diphosphate. Reaction R01123 (fni), as in step 8 of module M00096.

[Further reactions]
- (S)-3-Hydroxy-3-methylglutaryl-CoA <=> (R)-Mevalonate. (R)-Mevalonate + CoA + 2 NAD+ <=> (S)-3-Hydroxy-3-methylglutaryl-CoA + 2 NADH + 2 H+ (R02081, EC 1.1.1.88). Catalysed by hydroxymethylglutaryl-CoA reductase: LMOSLCC2378_0841.
- 1-Hydroxy-2-methyl-2-butenyl 4-diphosphate => Dimethylallyl diphosphate. Dimethylallyl diphosphate + 2 Oxidized ferredoxin + H2O <=> 1-Hydroxy-2-methyl-2-butenyl 4-diphosphate + 2 Reduced ferredoxin + 2 H+ (R08210, EC 1.17.7.4). Catalysed by 4-hydroxy-3-methylbut-2-en-1-yl diphosphate reductase: ispH.
- trans,trans-Farnesyl diphosphate => di-trans,poly-cis-Undecaprenyl diphosphate. trans,trans-Farnesyl diphosphate + 8 Isopentenyl diphosphate <=> di-trans,poly-cis-Undecaprenyl diphosphate + 8 Diphosphate (R06447, EC 2.5.1.31). Catalysed by undecaprenyl diphosphate synthase: uppS (LMOSLCC2378_1328).
- trans,trans-Farnesyl diphosphate => all-trans-Heptaprenyl diphosphate. trans,trans-Farnesyl diphosphate + 4 Isopentenyl diphosphate <=> all-trans-Heptaprenyl diphosphate + 4 Diphosphate (R09247, EC 2.5.1.30). Catalysed by heptaprenyl diphosphate synthase component 1: hepS (LMOSLCC2378_1955); heptaprenyl diphosphate synthase component 2: hepT (LMOSLCC2378_1953).

[Compounds on the reference map, across all species]
Pyruvate; Acetyl-CoA; D-Glyceraldehyde 3-phosphate; Isopentenyl diphosphate; Dimethylallyl diphosphate; Acetoacetyl-CoA; Geranyl diphosphate; Geranylgeranyl diphosphate; (S)-3-Hydroxy-3-methylglutaryl-CoA; (R)-Mevalonate; trans,trans-Farnesyl diphosphate; (R)-5-Phosphomevalonate; (2E,6E)-Farnesol; (R)-5-Diphosphomevalonate; all-trans-Hexaprenyl diphosphate; cis-1,4-Polyisoprene; 2-trans,6-trans-Farnesal; all-trans-Nonaprenyl diphosphate; all-trans-Octaprenyl diphosphate; all-trans-Heptaprenyl diphosphate; Protein C-terminal S-farnesyl-L-cysteine; di-trans,poly-cis-Undecaprenyl diphosphate; Protein C-terminal S-farnesyl-L-cysteine methyl ester; Phytyl diphosphate; ditrans,polycis-Polyprenyl diphosphate; Polyprenol; 2-C-Methyl-D-erythritol 4-phosphate; 4-(Cytidine 5'-diphospho)-2-C-methyl-D-erythritol; 2-Phospho-4-(cytidine 5'-diphospho)-2-C-methyl-D-erythritol; 1-Deoxy-D-xylulose 5-phosphate; 2-C-Methyl-D-erythritol 2,4-cyclodiphosphate; 1-Hydroxy-2-methyl-2-butenyl 4-diphosphate; Isoprene; 2-cis,6-trans-Farnesyl diphosphate; all-trans-Decaprenyl diphosphate; trans,octacis-Decaprenyl diphosphate; Farnesylcysteine; 2-cis,6-cis-Farnesyl diphosphate; tritrans,heptacis-Undecaprenyl diphosphate; trans,polycis-Polyprenyl diphosphate; S-Farnesyl protein; trans,trans-Farnesyl phosphate; Isopentenyl phosphate; (R)-Mevalonate 3-phosphate; (R)-Mevalonate 3,5-bisphosphate; trans-Anhydromevalonate 5-phosphate

[Modules complete in this genome]
- C10-C20 isoprenoid biosynthesis, bacteria (M00364)
- C5 isoprenoid biosynthesis, non-mevalonate pathway (M00096)

[Related pathways]
- Glycolysis / Gluconeogenesis; Ubiquinone and other terpenoid-quinone biosynthesis; Cysteine and methionine metabolism; Carotenoid biosynthesis
